Result_H_sapiens_RECON1 (ankueken/SCC): Glycine, Serine, and Threonine Metabolism
Organism: Homo sapiens
32 reactions and 21 genes.

- H2O + O2 + Aminoacetone -> Hydrogen peroxide + Ammonium + Methylglyoxal in the cytosol. Aminoacetone:oxygen oxidoreductase(deaminating)(flavin-containing) (EC 1.4.3.21, 1.4.3.4, 1.4.3.6), encoded by AOC3.
- H2O + NADP+ + Methylglyoxal -> 2 H+ + Pyruvate + NADPH in the cytosol. Aldose reductase (EC 1.2.1.19, 1.2.1.23, 1.2.1.49), encoded by AKR1B1.
- L-Homocysteine + Glycine betaine -> L-Methionine + N,N-Dimethylglycine in the cytosol. Betaine-homocysteine S-methyltransferase (EC 2.1.1.5), encoded by BHMT2 or BHMT.
- FAD + Choline -> FADH2 + Betaine aldehyde in the mitochondrion. Choline dehydrogenase (FAD acceptor), mitochondrial (EC 1.1.99.1), encoded by CHDH.
- H2O + NAD+ + Betaine aldehyde -> 2 H+ + NADH + Glycine betaine in the mitochondrion. Betaine-aldehyde dehydrogenase, mitochondrial (EC 1.2.1.8), no gene assigned.
- H2O + FAD + N,N-Dimethylglycine -> FADH2 + Formaldehyde + Sarcosine in the mitochondrion. Dimethylglycine dehydrogenase, mitochondrial, encoded by DMGDH.
- O2 + H2O + Glycine -> Hydrogen peroxide + Glyoxylate + Ammonium in the peroxisome. Glycine oxidase, perixosomal (EC 1.4.3.19, 1.4.3.3), no gene assigned.
- NAD+ + 3-Phospho-D-glycerate -> H+ + NADH + 3-Phosphohydroxypyruvate in the cytosol. Phosphoglycerate dehydrogenase (EC 1.1.1.95), encoded by PHGDH.
- L-Glutamate + 3-Phosphohydroxypyruvate -> 2-Oxoglutarate + O-Phospho-L-serine in the cytosol. Phosphoserine transaminase (EC 2.6.1.52), encoded by PSAT1 or PSAT1.
- H2O + O-Phospho-L-serine -> Phosphate + L-Serine in the cytosol. Phosphoserine phosphatase (L-serine) (EC 3.1.3.3), encoded by PSPH or PSPHP1.
- 5,6,7,8-Tetrahydrofolate + L-Serine -> H2O + Glycine + 5,10-Methylenetetrahydrofolate in the cytosol. Glycine hydroxymethyltransferase, reversible (EC 2.1.2.1), encoded by SHMT1 or SHMT1.
- H2O + Glycine + 5,10-Methylenetetrahydrofolate -> 5,6,7,8-Tetrahydrofolate + L-Serine in the cytosol. Glycine hydroxymethyltransferase, reversible (EC 2.1.2.1), encoded by SHMT1 or SHMT1.
- L-Serine -> H2O + 2amac c in the cytosol. L-Serine hydro-lyase (EC 4.3.1.17), encoded by SDS.
- H2O + 2amac c -> Ammonium + Pyruvate in the cytosol. 2-Aminoacrylate hydrolysis (EC 4.3.1.17), no gene assigned.
- S-Adenosyl-L-methionine + Glycine -> H+ + S-Adenosyl-L-homocysteine + Sarcosine in the cytosol. Glycine N-methyltransferase (EC 2.1.1.156, 2.1.1.162, 2.1.1.20), encoded by GNMT.
- Pyruvate + L-Serine -> L-Alanine + Hydroxypyruvate in the peroxisome. Serine-pyruvate aminotransferase (irreversible), peroxisomal (EC 2.6.1.51), encoded by AGXT.
- L-Threonine -> Ammonium + 2-Oxobutanoate in the cytosol. L-threonine deaminase (EC 4.3.1.19), encoded by SDS.
- 2-Oxobutanoate + NAD+ + CoA -> NADH + CO2 + Propanoyl-CoA in the cytosol. 2-Oxobutanoate dehydrogenase, cytosolic, no gene assigned.
- H+ + Glycine + Succinyl-CoA -> CO2 + CoA + 5-Amino-4-oxopentanoate in the mitochondrion. 5 aminolevulinate synthase (EC 2.3.1.37), encoded by ALAS1 or ALAS2 or ALAS1 or GCAT.
- H+ + L-2-Amino-3-oxobutanoate -> CO2 + Aminoacetone in the mitochondrion. L-2-amino-3-oxobutanoate decarboxylation, mitochondrial  (spontaneous) (EC 1.1.1.381), no gene assigned.
- H+ + Glycine + Lipoamide C8H15NOS2 -> CO2 + S aminomethyldihydrolipoamide C9H21N2OS2 in the mitochondrion. Glycine cleavage complex  lipoamide   mitochondrial (EC 1.4.4.2), encoded by AMT and DLD and GLDC and GCSH.
- CO2 + S aminomethyldihydrolipoamide C9H21N2OS2 -> H+ + Glycine + Lipoamide C8H15NOS2 in the mitochondrion. Glycine cleavage complex  lipoamide   mitochondrial (EC 1.4.4.2), encoded by AMT and DLD and GLDC and GCSH.
- H+ + Glycine + Lipoylprotein S2X -> CO2 + S Aminomethyldihydrolipoylprotein CH6NS2X in the mitochondrion. Glycine cleavage complex  lipoylprotein   mitochondrial (EC 1.4.4.2), encoded by AMT and DLD and GLDC and GCSH.
- CO2 + S Aminomethyldihydrolipoylprotein CH6NS2X -> H+ + Glycine + Lipoylprotein S2X in the mitochondrion. Glycine cleavage complex  lipoylprotein   mitochondrial (EC 1.4.4.2), encoded by AMT and DLD and GLDC and GCSH.
- Acetyl-CoA + Glycine -> CoA + L-2-Amino-3-oxobutanoate in the mitochondrion. Glycine C-acetyltransferase (EC 2.3.1.29, 2.3.1.37), encoded by GCAT.
- CoA + L-2-Amino-3-oxobutanoate -> Acetyl-CoA + Glycine in the mitochondrion. Glycine C-acetyltransferase (EC 2.3.1.29, 2.3.1.37), encoded by GCAT.
- H+ + NADH + Lipoylprotein S2X -> NAD+ + Dihydrolipolprotein H2S2X in the mitochondrion. Glycine cleavage complex  lipoylprotein   mitochondrial (EC 1.8.1.4), encoded by AMT and DLD and GLDC and GCSH.
- NAD+ + Dihydrolipolprotein H2S2X -> H+ + NADH + Lipoylprotein S2X in the mitochondrion. Glycine cleavage complex  lipoylprotein   mitochondrial (EC 1.8.1.4), encoded by AMT and DLD and GLDC and GCSH.
- 5,6,7,8-Tetrahydrofolate + S Aminomethyldihydrolipoylprotein CH6NS2X -> Ammonium + 5,10-Methylenetetrahydrofolate + Dihydrolipolprotein H2S2X in the mitochondrion. Glycine cleavage complex  lipoylprotein  irreversible  mitochondrial (EC 2.1.2.10), encoded by AMT and DLD and GLDC and GCSH.
- H+ + NADH + Lipoamide C8H15NOS2 -> NAD+ + Dihydrolipoamide C8H17NOS2 in the mitochondrion. Glycine cleavage complex  lipoamide   mitochondrial (EC 1.8.1, 1.8.1.4), encoded by AMT and DLD and GLDC and GCSH.
- NAD+ + Dihydrolipoamide C8H17NOS2 -> H+ + NADH + Lipoamide C8H15NOS2 in the mitochondrion. Glycine cleavage complex  lipoamide   mitochondrial (EC 1.8.1, 1.8.1.4), encoded by AMT and DLD and GLDC and GCSH.
- 5,6,7,8-Tetrahydrofolate + S aminomethyldihydrolipoamide C9H21N2OS2 -> Ammonium + 5,10-Methylenetetrahydrofolate + Dihydrolipoamide C8H17NOS2 in the mitochondrion. Glycine cleavage system  lipoamide  irreversible  mitochondrial (EC 2.1.2.10), encoded by AMT and DLD and GLDC and GCSH.

Genes: AOC3, ALAS1, ALAS2, GCAT, AKR1B1, BHMT2, BHMT, CHDH, DMGDH, AMT, DLD, GLDC, GCSH, SHMT1, GNMT, PHGDH, PSAT1, PSPH, PSPHP1, SDS, AGXT